One subsystem of CH (cumbof/muODE), a genome-scale metabolic model of an organism or community that the file does not name: 21 reactions and 5 genes.

reaction | equation | compartment | EC | gene rule | PMID
GTP 7,8-8,9-dihydrolase | H2O + GTP -> 2 H+ + Formate + 7,8-Dihydroneopterin 3'-triphosphate | cytosol | 3.5.4.16 | CP036523_1_1611 | -
formamidopyrimidine nucleoside triphosphate amidohydrolase | H2O + Formamidopyrimidine nucleoside triphosphate <-> H+ + Formate + 2,5-Diaminopyrimidine nucleoside triphosphate | cytosol | 3.5.4.16 | CP036523_1_1611 | -
2,5-Diaminopyrimidine nucleoside triphosphate mutase | 2,5-Diaminopyrimidine nucleoside triphosphate <-> 2,5-Diamino-6-(5'-triphosphoryl-3',4'-trihydroxy-2'-oxopentyl)- amino-4-oxopyrimidine | cytosol | 3.5.4.16 | CP036523_1_1611 | -
2-Amino-4-hydroxy-6-(erythro-1,2,3-trihydroxypropyl) dihydropteridine triphosphate hydrolase | 2,5-Diamino-6-(5'-triphosphoryl-3',4'-trihydroxy-2'-oxopentyl)- amino-4-oxopyrimidine -> H2O + 7,8-Dihydroneopterin 3'-triphosphate | cytosol | 3.5.4.16 | CP036523_1_1611 | -
2-Amino-4-hydroxy-6-(erythro-1,2,3-trihydroxypropyl) dihydropteridine triphosphate phosphohydrolase (alkaline optimum) | 3 H2O + 7,8-Dihydroneopterin 3'-triphosphate -> 3 Phosphate + 2 H+ + Dihydroneopterin | cytosol | 3.1.3.1 | - | -
2-amino-4-hydroxy-6-(D-erythro-1,2,3-trihydroxypropyl)-7,8-dihydropteridine glycolaldehyde-lyase | Dihydroneopterin -> Glycolaldehyde + 6-hydroxymethyl dihydropterin | cytosol | 4.1.2.25 | - | -
2-amino-4-hydroxy-6-hydroxymethyl-7,8-dihydropteridine:4-aminobenzoate 2-amino-4-hydroxydihydropteridine-6-methenyltransferase | ABEE + 6-hydroxymethyl dihydropterin -> H2O + Dihydropteroate | cytosol | 2.5.1.15 | CP036523_1_1610 | -
7,8-dihydropteroate:L-glutamate ligase (ADP-forming) | ATP + L-Glutamate + Dihydropteroate -> Phosphate + H+ + ADP + Dihydrofolate | cytosol | 6.3.2.12 | CP036523_1_430 | -
5,6,7,8-Tetrahydrofolate:NAD+ oxidoreductase | NAD + Tetrahydrofolate <-> H+ + NADH + Dihydrofolate | cytosol | 1.5.1.3 | CP036523_1_547 | -
5,6,7,8-Tetrahydrofolate:NADP+ oxidoreductase | NADP + Tetrahydrofolate <-> H+ + NADPH + Dihydrofolate | cytosol | 1.5.1.3 | CP036523_1_547 | -
Dihydrofolate:NAD+ oxidoreductase | NAD + Dihydrofolate <-> H+ + NADH + Folate | cytosol | 1.5.1.3 | CP036523_1_547 | -
Dihydrofolate:NADP+ oxidoreductase | H+ + NADPH + Folate -> NADP + Dihydrofolate | cytosol | 1.5.1.3 | CP036523_1_547 | -
5,6,7,8-tetrahydrofolate:NADP+ oxidoreductase | 2 H+ + 2 NADPH + Folate -> 2 NADP + Tetrahydrofolate | cytosol | 1.5.1.3 | CP036523_1_547 | -
5,6,7,8-Tetrahydrofolate:NAD+ oxidoreductase | 2 H+ + 2 NADH + Folate -> 2 NAD + Tetrahydrofolate | cytosol | 1.5.1.3 | CP036523_1_547 | -
GTP 8,9-hydrolase | H2O + GTP -> H+ + Formamidopyrimidine nucleoside triphosphate | cytosol | 3.5.4.16 | CP036523_1_1611 | -
Glycerone phosphate phosphohydrolase (alkaline optimum) | H2O + Glycerone-phosphate -> Phosphate + Glycerone | cytosol | 3.1.3.1 | - | -
10-Formyltetrahydrofolate:L-glutamate ligase (ADP-forming) | ATP + L-Glutamate + 10-Formyltetrahydrofolate -> Phosphate + H+ + ADP + 10-Formyl-THF-L-glutamate | cytosol | 6.3.2.12 | CP036523_1_430 | -
thiamin monophosphate phosphohydrolase | H2O + Thiamine phosphate -> Phosphate + Thiamin | cytosol | 3.1.3.100 | CP036523_1_781 | -
4-Nitrophenyl phosphate phosphohydrolase | H2O + 4-Nitrophenyl phosphate -> Phosphate + PNP | cytosol | 3.1.3.1 | - | -
2-amino-4-hydroxy-6-hydroxymethyl-7,8-dihydropteridine-diphosphate:4-aminobenzoate 2-amino-4-hydroxydihydropteridine-6-methenyltransferase | ABEE + 2-Amino-4-hydroxy-6-hydroxymethyl-7-8-dihydropteridinediphosphate -> PPi + H+ + Dihydropteroate | cytosol | 2.5.1.15 | CP036523_1_1610 | -
alkaline phosphatase | H2O + ethylphosphate -> Phosphate + Ethanol | cytosol | 3.1.3.1 | - | -

Genes: CP036523_1_1611, CP036523_1_547, CP036523_1_430, CP036523_1_781, CP036523_1_1610

Subsystem: FOLATE-SYN-GS1